One subsystem of 1496.3080.PATRIC.KEGGprot.bhi (csbl/cdifficile_diet_interactions), a genome-scale metabolic model of an organism or community that the file does not name: 6 reactions and 16 genes.
The model file names no subsystems; reactions are grouped by the subsystem or pathway that their identifiers have in BiGG, VMH, KEGG or MetaCyc, so a group may be only a fragment of its pathway.
The model names genes by KEGG entries, such as plw:D5F53_09795. These are probably homologs, not this organism's own genes.

1. Hexokinase, EC 2.7.1.1, 2.7.1.2
   D-Glucose + ATP <-> D-glucose-6-phosphate + ADP + H+  (cytosol)
   Genes: plw:D5F53_09795 or vil:CFK37_10350 or pnr:AT302_01195 or aqt:FN924_15425 or myl:C3E77_01360 or mfla:GO485_10425 or bce:BC0441 or cdf:CD630_24590 or upv:EJN92_03410

2. Dttp:Alpha-D-Glucose-1-Phosphate Thymidylyltransferase, EC 2.7.7.24
   TTP + Glucose-1-phosphate <-> dTDPglucose + PPi  (cytosol)
   Genes: cdc:CD196_0237

3. Dtdp-Glucose 4,6-Dehydratase, EC 4.2.1.46
   dTDPglucose -> H2O + dTDP-4-oxo-6-deoxy-D-glucose  (cytosol)
   Genes: fus:HMPREF0409_01004 or cdc:CD196_0239

4. dTDP-4-dehydro-6-deoxy-D-glucose 3,5-epimerase, EC 5.1.3.13
   dTDP-4-oxo-6-deoxy-D-glucose <-> dTDP-4-oxo-L-rhamnose  (cytosol)
   Genes: cdc:CD196_0238

5. Dtdp-4-Dehydrorhamnose Reductase, EC 1.1.1.133
   dTDP-4-oxo-L-rhamnose + NADPH + H+ <-> dTDP-rhamnose + NADP  (cytosol)
   Genes: cdc:CD196_0236

6. myo-Inositol:NAD+ 2-oxidoreductase, EC 1.1.1.18
   L-Inositol + NAD <-> 2-Inosose + NADH + H+  (cytosol)
   Genes: str:Sterm_4008 or phy:AJ81_08215

Subsystem: Streptomycin biosynthesis